Triacylglycerol Degradation TG(20:1(13Z)/18:1(9Z)/18:0) (SMP0013787, PW014651)

Organism: Arabidopsis thaliana
Category: Metabolic

Description:
In higher plants, the primary seed storage reserve is triacylglycerol rather than carbohydrates. Thus, triacylglycerol degradation is an important pathway from which plants obtain energy for growth. First, triacylglycerol lipase, an enzyme localized to the oil body (storage vacuole) membrane, catalyzes the conversion of a triglyceride into a 1,2-diglyceride. Second, the predicted enzyme diglyceride lipase (coloured orange in the image) is theorized to catalyze the conversion of a 1,2-diglyceride iinto a 2-acylglycerol. Third, a 2-acylglycerol is spontaneously converted into a 1-monoglyceride. Fourth, acylhydrolase catalyzes the conversion of a 1-monoglyceride into glycerol. Fifth, glycerol kinase catalyzes the conversion of glycerol into glycerol 3-phosphate. Sixth, glycerol-3-phosphate dehydrogenase (coloured dark green in the image), localized to the mitochondrial inner membrane, catalyzes the conversion of glycerol 3-phosphate into glycerone phosphate.

Reactions:
1. TG(20:1(13Z)/18:1(9Z)/18:0) + Water => Stearic acid + Hydrogen Ion + DG(20:1(13Z)/18:1(9Z)/0:0); catalyst: triacylglycerol lipase (SDP1); EC 3.1.1.3
2. Water + DG(20:1(13Z)/18:1(9Z)/0:0) => MG(0:0/18:1(9Z)/0:0) + Hydrogen Ion + Paullinic acid; catalyst: diglyceride lipase (?); EC 3.1.1.34/3.1.1.79
3. MG(0:0/18:1(9Z)/0:0) => MG(18:1(9Z)/0:0/0:0); spontaneous
4. Water + MG(18:1(9Z)/0:0/0:0) => Glycerol + Oleic acid + Hydrogen Ion; catalyst: acylhydrolase (DSEL); EC 3.1.1.23
5. Glycerol + Adenosine triphosphate <=> Adenosine diphosphate + Hydrogen Ion + Glycerol 3-phosphate; catalyst: glycerol kinase (NHO1); EC 2.7.1.30
6. Transport: Glycerol 3-phosphate [Cytosol] => Glycerol 3-phosphate [Mitochondrial Inner Membrane]; transporter: glycerol 3-phosphate transporter (?)
7. Glycerol 3-phosphate + an electron-transfer quinone => Glycerone phosphate + electron-transfer quinol; catalyst: glycerol-3-phosphate dehydrogenase (SDP6); EC 1.1.5.3

Linked pathways:
diacylglycerol and triacylglycerol biosynthesis via TG(20:1(13Z)/18:1(9Z)/18:0)

Proteins:
glycerol kinase (NHO1, Q9M8L4); acylhydrolase (DSEL, O49523); glycerol 3-phosphate transporter (?, Z0Z000); glycerol-3-phosphate dehydrogenase (SDP6, Q9SS48); diglyceride lipase (?, Z0Z000); triacylglycerol lipase (SDP1, Q9LZA6)

Metabolites:
Adenosine diphosphate; Adenosine triphosphate; DG(20:1(13Z)/18:1(9Z)/0:0); Glycerol; Glycerol 3-phosphate; Glycerone phosphate; Hydrogen Ion; MG(0:0/18:1(9Z)/0:0); MG(18:1(9Z)/0:0/0:0); Oleic acid; Paullinic acid; Stearic acid; TG(20:1(13Z)/18:1(9Z)/18:0); Water; an electron-transfer quinone; electron-transfer quinol

References:
PMID 22303259, PMID 21477884, PMID 14756771, PMID 12586344